Path2Models BMID000000142723: Glucosinolate biosynthesis
Organism: Candidatus Carsonella ruddii HT isolate Thao2000
3 reactions and 1 gene.
The model assigns no subsystems; reactions are grouped by the KEGG pathway of their KEGG reaction, so a group may be only a fragment of its pathway. Arrows are two-way because the pipeline did not curate directions.

- 3-methyl-2-oxobutanoate + L-glutamate <-> L-valine zwitterion + 2-oxoglutarate in the intracellular. L-Valine:2-oxoglutarate aminotransferase (EC 2.6.1.42, 2.6.1.6), encoded by A355_0203.
- 2-oxoglutarate + L-isoleucine zwitterion <-> (S)-3-methyl-2-oxovalerate + L-glutamate in the intracellular. L-Isoleucine:2-oxoglutarate aminotransferase (EC 2.6.1.42, 2.6.1.67), encoded by A355_0203.
- 4-methyl-2-oxopentanoate + L-glutamate <-> L-leucine zwitterion + 2-oxoglutarate in the intracellular. L-Leucine:2-oxoglutarate aminotransferase (EC 2.6.1.42, 2.6.1.6, 2.6.1.67), encoded by A355_0203.